One subsystem of 17428 (SBRG/Pseudomonas_putida_GEMs), a genome-scale metabolic model of an organism or community that the file does not name: 3 reactions and 4 genes.
The model file names no subsystems; reactions are grouped by the subsystem or pathway that their identifiers have in BiGG, VMH, KEGG or MetaCyc, so a group may be only a fragment of its pathway.

- Trans-Aconitate ⇌ Cis-Aconitate in the cytosol. aconitate isomerase spontaneous (EC 5.3.3.7), encoded by 12633_02583 or 12633_04801.
- Trans-Aconitate + S-Adenosyl-L-methionine → E-3-carboxy-2-pentenedioate 6-methyl ester + S-Adenosyl-L-homocysteine in the cytosol. Trans aconitate methyltransferase (EC 2.1.1.144), encoded by 12633_02008.
- H2O + Ring 1,2-epoxyphenylacetyl-CoA → Coenzyme A + Ring 1 2 epoxyphenylacetate in the cytosol. Ring_1_2_epoxyphenylacetyl_CoA thioesterase, encoded by PP_3285.

Genes: 12633_02583, 12633_04801, 12633_02008, PP_3285

Subsystem: Alternate Carbon